Pantothenate and CoA biosynthesis in Staphylococcus aureus (strain Mu3 / ATCC 700698)
Subsystem of Path2Models BMID000000141219, a genome-scale metabolic model of Staphylococcus aureus (strain Mu3 / ATCC 700698). It holds 19 reactions and 16 genes.
The model assigns no subsystems; reactions are grouped by the KEGG pathway of their KEGG reaction, so a group may be only a fragment of its pathway. Arrows are two-way because the pipeline did not curate directions.

- H(+) + 2 pyruvate <=> CO(2) + 2-acetyllactate in the intracellular. pyruvate:pyruvate acetaldehydetransferase (decarboxylating) (EC 2.2.1.6, 4.1.3.18), encoded by SAHV_2039 or SAHV_2040 or SAHV_2191. KEGG R00006, R00226.
- H(+) + 2-acetyllactate + NADPH <=> NADP(+) + 2,3-dihydroxy-3-methylbutanoate in the intracellular. 2,3-Dihydroxy-3-methylbutanoate:NADP+ oxidoreductase (isomerizing) (EC 1.1.1.86), encoded by SAHV_2041. KEGG R03051, R04439.
- 2,3-dihydroxy-3-methylbutanoate <=> H2O + 3-methyl-2-oxobutanoate in the intracellular. 2,3-Dihydroxy-3-methylbutanoate hydro-lyase (EC 4.2.1.9), encoded by SAHV_2038. KEGG R01209, R04441.
- 3-methyl-2-oxobutanoate + L-glutamate <=> L-valine zwitterion + 2-oxoglutarate in the intracellular. L-Valine:2-oxoglutarate aminotransferase (EC 2.6.1.42, 2.6.1.6), encoded by SAHV_0552. KEGG R01214.
- (6R)-5,10-methylenetetrahydrofolate + H2O + 3-methyl-2-oxobutanoate <=> (6S)-5,6,7,8-tetrahydrofolate + 2-dehydropantoate in the intracellular. 5,10-Methylenetetrahydrofolate:3-methyl-2-oxobutanoate hydroxymethyltransferase (EC 2.1.2.11), encoded by SAHV_2583. KEGG R01226.
- H(+) + NADPH + 2-dehydropantoate <=> NADP(+) + (R)-pantoate in the intracellular. (R)-Pantoate:NADP+ 2-oxidoreductase (EC 1.1.1.169), encoded by SAHV_2427 or SAHV_2584. KEGG R02472.
- H(+) + diphosphate(3-) + AMP + (R)-pantothenate <=> beta-alanine zwitterion + ATP + (R)-pantoate in the intracellular. (R)-Pantoate:beta-alanine ligase (AMP-forming) (EC 6.3.2.1), encoded by SAHV_2582. KEGG R02473.
- H(+) + L-aspartate(1-) <=> CO(2) + beta-alanine zwitterion in the intracellular. L-aspartate 1-carboxy-lyase (beta-alanine-forming) (EC 4.1.1.11, 4.1.1.15), encoded by SAHV_2581. KEGG R00489.
- H2O + (R)-pantothenate <=> beta-alanine zwitterion + (R)-pantoate in the intracellular. Pantothenate amidohydrolase (EC 3.5.1.22), encoded by SAHV_2582. KEGG R02474.
- H(+) + N-[(R)-4-phosphonatopantothenoyl]-L-cysteinate <=> CO(2) + D-pantetheine 4'-phosphate in the intracellular. N-[(R)-4'-Phosphopantothenoyl]-L-cysteine carboxy-lyase (EC 4.1.1.36), encoded by SAHV_1201. KEGG R03269.
- H(+) + D-pantetheine 4'-phosphate + ADP <=> pantetheine + ATP in the intracellular. ATP:pantothenate 4'-phosphotransferase (EC 2.7.1.33, 2.7.1.34), encoded by SAHV_2114. KEGG R02971.
- H(+) + ATP + D-pantetheine 4'-phosphate <=> diphosphate(3-) + 3'-dephospho-CoA(2-) in the intracellular. ATP:pantetheine-4'-phosphate adenylyltransferase (EC 2.7.7.3), encoded by SAHV_1116. KEGG R03035.
- H(+) + CoA + ADP <=> ATP + 3'-dephospho-CoA(2-) in the intracellular. ATP:dephospho-CoA 3'-phosphotransferase (EC 2.7.1.24), encoded by SAHV_1674. KEGG R00130.
- H2O + 3'-dephospho-CoA(2-) <=> 2 H(+) + AMP + D-pantetheine 4'-phosphate in the intracellular. Dephospho-CoA nucleotidohydrolase (EC 3.6.1.9), encoded by SAHV_1116. KEGG R03036.
- H(+) + diphosphate(3-) + AMP + N-[(R)-4-phosphonatopantothenoyl]-L-cysteinate <=> ATP + (R)-4'-phosphopantothenate + L-cysteine zwitterion in the intracellular. (R)-4'-Phosphopantothenate:L-cysteine ligase (EC 6.3.2.5), encoded by SAHV_1201. KEGG R04230.
- (R)-4'-phosphopantothenate + L-cysteine zwitterion + CTP(3-) <=> H(+) + diphosphate(3-) + CMP + N-[(R)-4-phosphonatopantothenoyl]-L-cysteinate in the intracellular. (R)-4'-Phosphopantothenate:L-cysteine ligase (EC 6.3.2.5), encoded by SAHV_1201. KEGG R04231.
- H(+) + N-[(R)-4-phosphonatopantothenoyl]-L-cysteinate + ADP <=> ATP + N-[(R)-pantothenoyl]-L-cysteinate in the intracellular. ATP:pantothenate 4'-phosphotransferase (EC 2.7.1.33), encoded by SAHV_2114. KEGG R04391.
- H(+) + (R)-4'-phosphopantothenate + ADP <=> ATP + (R)-pantothenate in the intracellular. ATP:pantothenate 4'-phosphotransferase (EC 2.7.1.33), encoded by SAHV_2114. KEGG R03018.
- CoA + apo-[acyl-carrier protein] <=> adenosine 3',5'-bisphosphate + holo-[acyl-carrier protein] in the intracellular. CoA:apo-[acyl-carrier-protein] pantetheinephosphotransferase (EC 2.7.8.-, 2.7.8.7), encoded by SAHV_2056. KEGG R01625.

Genes: SAHV_0552, SAHV_2038, SAHV_2039, SAHV_2040, SAHV_2191, SAHV_2582, SAHV_2581, SAHV_1674, SAHV_2056, SAHV_2114, SAHV_1201, SAHV_2427, SAHV_2584, SAHV_2583, SAHV_2041, SAHV_1116